De Novo Triacylglycerol Biosynthesis TG(10:0/20:0/a-21:0) (SMP0031857, PW032756)

Organism: Homo sapiens
Category: Metabolic

Summary
A triglyceride (TG, triacylglycerol, TAG, or triacylglyceride) is an ester derived from glycerol and three fatty acids. Triglycerides are the main constituents of body fat in humans and other animals, as well as vegetable fat. They are also present in the blood to enable the bidirectional transference of adipose fat and blood glucose from the liver, and are a major component of human skin oils. (Wikipedia) De novo biosynthesis of triglycerides is also known as the phosphatidic acid pathway, and it is mainly associated with the liver and adipose tissue. All membrane-localized enzymes are coloured dark green in the image. First, dihydroxyacetone phosphate (or glycerone phosphate) from glycolysis is used by the cytosolic enzyme glycerol-3-phosphate dehydrogenase [NAD(+)] to synthesize sn-glycerol 3-phosphate. Second, the mitochondrial outer membrane enzyme glycerol-3-phosphate acyltransferase esterifies an acyl-group to the sn-1 position of sn-glycerol 3-phosphate to form 1-acyl-sn-glycerol 3-phosphate (lysophosphatidic acid or LPA). The next three steps are localized to the endoplasmic reticulum membrane. The enzyme 1-acyl-sn-glycerol-3-phosphate acyltransferase converts LPA into phosphatidic acid (1,2-diacyl-sn-glycerol 3-phosphate) by esterifying an acyl-group to the sn-2 position of the glycerol backbone. Next, magnesium-dependent phosphatidate phosphatase catalyzes the conversion of phosphatidic acid into diacylglycerol. Last, the enzyme diacylglycerol O-acyltransferase synthesizes triacylglycerol from diacylglycerol and a fatty acyl-CoA.

Reactions and transport
1. NADH + Dihydroxyacetone phosphate + Hydrogen Ion => NAD + Glycerol 3-phosphate; catalyst: Glycerol-3-phosphate dehydrogenase [NAD(+)], cytoplasmic (GPD1)
2. Decanoyl-CoA + Glycerol 3-phosphate => Coenzyme A + LPA(10:0/0:0); catalyst: Glycerol-3-phosphate acyltransferase 1, mitochondrial (GPAM)
3. Eicosanoyl-CoA + LPA(10:0/0:0) => Coenzyme A + PA(10:0/20:0); catalyst: 1-acyl-sn-glycerol-3-phosphate acyltransferase alpha (AGPAT1)
4. Water + PA(10:0/20:0) => DG(10:0/20:0/0:0) + Phosphate; catalyst: Phosphatidate phosphatase LPIN1 (LPIN1)
5. DG(10:0/20:0/0:0) + Anteisoheneicosanoyl-CoA => Coenzyme A + TG(10:0/20:0/a-21:0); catalyst: Diacylglycerol O-acyltransferase 1 (DGAT1)

Linked pathways
Glycolysis via Dihydroxyacetone phosphate

Proteins
Glycerol-3-phosphate acyltransferase 1, mitochondrial (GPAM, Q9HCL2); Glycerol-3-phosphate dehydrogenase [NAD(+)], cytoplasmic (GPD1, P21695); 1-acyl-sn-glycerol-3-phosphate acyltransferase alpha (AGPAT1, Q99943); Diacylglycerol O-acyltransferase 1 (DGAT1, O75907); Phosphatidate phosphatase LPIN1 (LPIN1, Q14693)

Metabolites
Anteisoheneicosanoyl-CoA; Coenzyme A; DG(10:0/20:0/0:0); Decanoyl-CoA; Dihydroxyacetone phosphate; Eicosanoyl-CoA; Glycerol 3-phosphate; Hydrogen Ion; LPA(10:0/0:0); NAD; NADH; PA(10:0/20:0); Phosphate; TG(10:0/20:0/a-21:0); Water

References
PMID 18238778, PMID 21873652, PMID 16214399, PMID 8944226, PMID 24549054, PMID 7772607, PMID 14702039, PMID 17974005